Aminobenzoate degradation in Helicobacter pylori (strain F32)
Subsystem of Path2Models BMID000000142523, a genome-scale metabolic model of Helicobacter pylori (strain F32). It holds 1 reaction and 1 gene.
The model assigns no subsystems; reactions are grouped by the KEGG pathway of their KEGG reaction, so a group may be only a fragment of its pathway. Arrows are two-way because the pipeline did not curate directions.

- H2O + benzamide <-> NH4(+) + benzoate in the intracellular. Acylamide aminohydrolase (EC 3.5.1.13, 3.5.1.4, 3.5.5.1), encoded by HPF32_0304. KEGG R05590.